One subsystem of output_orthofinder_from_IAI1 (PaulineGHG/aucomana), a genome-scale metabolic model of an organism or community that the file does not name: 6 reactions and 7 genes.

1. glutamyl-tRNA synthetase
   ATP + a tRNAglu + L-glutamate → an L-glutamyl-[tRNAGlu] + diphosphate + AMP  (cytosol)
   Genes: (UTI89_C2731) or (UTI89_C0684)

2. glutamyl tRNA reductase
   an L-glutamyl-[tRNAGlu] + NADPH + H+ → (S)-4-amino-5-oxopentanoate + NADP+ + a tRNAglu  (cytosol)
   Genes: UTI89_C1404

3. glutamate-1-semialdehyde aminotransferase (aminomutase)
   (S)-4-amino-5-oxopentanoate → 5-aminolevulinate  (cytosol)
   Genes: UTI89_C0170

4. porphobilinogen synthase
   2 5-aminolevulinate → 2 H2O + H+ + porphobilinogen  (cytosol)
   Genes: UTI89_C0388

5. hydroxymethylbilane synthase
   4 porphobilinogen + H2O → preuroporphyrinogen + 4 ammonium  (cytosol)
   Genes: UTI89_C4364

6. uroporphyrinogen III synthase
   preuroporphyrinogen → H2O + uroporphyrinogen-III  (cytosol)
   Genes: UTI89_C4363

Genes: UTI89_C2731, UTI89_C0684, UTI89_C1404, UTI89_C0170, UTI89_C4364, UTI89_C0388, UTI89_C4363

Subsystem: tetrapyrrole biosynthesis I (from glutamate)